# Virion - Hepatitis viruses - Saccharolobus islandicus Y.G.57.14
KEGG pathway siy03272
Organism: Saccharolobus islandicus Y.G.57.14 (Prokaryotes > Archaea > Thermoproteota > Saccharolobus)
Genes are placed on KEGG's reference pathway by orthology. The organism may not use every step.
Class: Genetic Information Processing > Information processing in viruses

Genes
YG5714_1306: AAA ATPase central domain protein [K12196]
